Pathway: Biosynthesis of amino acids - Rubripirellula lacrimiformis
KEGG pathway rlc01230
Organism: Rubripirellula lacrimiformis (Prokaryotes > Bacteria > Planctomycetota > Rubripirellula)
Derived from the reference map by orthology, which does not show that the pathway is active here.
Only part of this genome's gene assignments is listed here.
Class: Pathway map

## Valine/isoleucine biosynthesis, pyruvate => valine / 2-oxobutanoate => isoleucine (module M00019, complete in this genome)
Step 1: Pyruvate => (S)-2-Acetolactate. (S)-2-Acetolactate + CO2 <=> 2 Pyruvate (R00226, EC 2.2.1.6). Catalysed by acetolactate synthase I/II/III large subunit: ilvB1 (K227x_63060), alsS (K227x_63870); acetolactate synthase I/III small subunit: ilvH (K227x_16290).
Step 2: (S)-2-Acetolactate <=> 3-Hydroxy-3-methyl-2-oxobutanoic acid (R05071, EC 1.1.1.86). Catalysed by ketol-acid reductoisomerase: ilvC (K227x_16280).
Step 3: 3-Hydroxy-3-methyl-2-oxobutanoic acid => (R)-2,3-Dihydroxy-3-methylbutanoate. (R)-2,3-Dihydroxy-3-methylbutanoate + NADP+ <=> 3-Hydroxy-3-methyl-2-oxobutanoic acid + NADPH + H+ (R04440, EC 1.1.1.86). Catalysed by ketol-acid reductoisomerase: ilvC.
Alternative to steps 2-3: (S)-2-Acetolactate => (R)-2,3-Dihydroxy-3-methylbutanoate. (R)-2,3-Dihydroxy-3-methylbutanoate + NADP+ <=> (S)-2-Acetolactate + NADPH + H+ (R04439, EC 1.1.1.86). Catalysed by ketol-acid reductoisomerase: ilvC.
Step 4: (R)-2,3-Dihydroxy-3-methylbutanoate => 3-Methyl-2-oxobutanoic acid. (R)-2,3-Dihydroxy-3-methylbutanoate <=> 3-Methyl-2-oxobutanoic acid + H2O (R04441, EC 4.2.1.9). Catalysed by dihydroxy-acid dehydratase: ilvD_1 (K227x_11460).
Step 5: 3-Methyl-2-oxobutanoic acid <=> L-Valine. L-Valine + 2-Oxoglutarate <=> 3-Methyl-2-oxobutanoic acid + L-Glutamate (R01214, EC 2.6.1.42). Catalysed by branched-chain amino acid aminotransferase: ilvE (K227x_20140), K227x_50690.
Step 6: New starting compound: 2-Oxobutanoate => (S)-2-Aceto-2-hydroxybutanoate. Pyruvate + 2-Oxobutanoate <=> (S)-2-Aceto-2-hydroxybutanoate + CO2 (R08648, EC 2.2.1.6). Catalysed by acetolactate synthase I/II/III large subunit: ilvB1, alsS; acetolactate synthase I/III small subunit: ilvH.
Step 7: (S)-2-Aceto-2-hydroxybutanoate <=> (R)-3-Hydroxy-3-methyl-2-oxopentanoate (R05069, EC 1.1.1.86). Catalysed by ketol-acid reductoisomerase: ilvC.
Step 8: (R)-3-Hydroxy-3-methyl-2-oxopentanoate => (R)-2,3-Dihydroxy-3-methylpentanoate. (R)-2,3-Dihydroxy-3-methylpentanoate + NADP+ <=> (R)-3-Hydroxy-3-methyl-2-oxopentanoate + NADPH + H+ (R05068, EC 1.1.1.86). Catalysed by ketol-acid reductoisomerase: ilvC.
Step 9: (R)-2,3-Dihydroxy-3-methylpentanoate => (S)-3-Methyl-2-oxopentanoic acid. (R)-2,3-Dihydroxy-3-methylpentanoate <=> (S)-3-Methyl-2-oxopentanoic acid + H2O (R05070, EC 4.2.1.9). Catalysed by dihydroxy-acid dehydratase: ilvD_1.
Step 10: (S)-3-Methyl-2-oxopentanoic acid <=> L-Isoleucine. L-Isoleucine + 2-Oxoglutarate <=> (S)-3-Methyl-2-oxopentanoic acid + L-Glutamate (R02199, EC 2.6.1.42). Catalysed by branched-chain amino acid aminotransferase: ilvE, K227x_50690.

## Shikimate pathway, phosphoenolpyruvate + erythrose-4P => chorismate (module M00022, complete in this genome)
Step 1: Phosphoenolpyruvate + D-Erythrose 4-phosphate => 2-Dehydro-3-deoxy-D-arabino-heptonate 7-phosphate. Phosphoenolpyruvate + D-Erythrose 4-phosphate + H2O <=> 2-Dehydro-3-deoxy-D-arabino-heptonate 7-phosphate + Orthophosphate (R01826, EC 2.5.1.54). Catalysed by 3-deoxy-7-phosphoheptulonate synthase: aroH_1 (K227x_06000), aroG (K227x_39010); 3-deoxy-7-phosphoheptulonate synthase: aroF (K227x_63520).
Step 2: 2-Dehydro-3-deoxy-D-arabino-heptonate 7-phosphate => 3-Dehydroquinate. 2-Dehydro-3-deoxy-D-arabino-heptonate 7-phosphate <=> 3-Dehydroquinate + Orthophosphate (R03083, EC 4.2.3.4). Catalysed by 3-dehydroquinate synthase: aroB_1 (K227x_21350), aroB_2 (K227x_24090).
Step 3: 3-Dehydroquinate => 3-Dehydroshikimate. 3-Dehydroquinate <=> 3-Dehydroshikimate + H2O (R03084, EC 4.2.1.10). Catalysed by 3-dehydroquinate dehydratase / shikimate dehydrogenase: aroE (K227x_60330).
Step 4: 3-Dehydroshikimate => Shikimate. Shikimate + NADP+ <=> 3-Dehydroshikimate + NADPH + H+ (R02413, EC 1.1.1.25). Catalysed by 3-dehydroquinate dehydratase / shikimate dehydrogenase: aroE.
Step 5: Shikimate => Shikimate 3-phosphate. ATP + Shikimate <=> ADP + Shikimate 3-phosphate (R02412, EC 2.7.1.71). Catalysed by shikimate kinase: aroL (K227x_49220).
Step 6: Shikimate 3-phosphate => 5-O-(1-Carboxyvinyl)-3-phosphoshikimate. Phosphoenolpyruvate + Shikimate 3-phosphate <=> Orthophosphate + 5-O-(1-Carboxyvinyl)-3-phosphoshikimate (R03460, EC 2.5.1.19). Catalysed by 3-phosphoshikimate 1-carboxyvinyltransferase: aroA (K227x_25740).
Step 7: 5-O-(1-Carboxyvinyl)-3-phosphoshikimate => Chorismate. 5-O-(1-Carboxyvinyl)-3-phosphoshikimate <=> Chorismate + Orthophosphate (R01714, EC 4.2.3.5). Catalysed by chorismate synthase: aroC (K227x_17630).

## Tryptophan biosynthesis, chorismate => tryptophan (module M00023, complete in this genome)
Step 1: Chorismate => Anthranilate. Chorismate + Ammonia <=> Anthranilate + Pyruvate + H2O (R00985, EC 4.1.3.27). Catalysed by anthranilate synthase component I: trpE (K227x_17280); anthranilate synthase component II: pabA (K227x_12690), trpG (K227x_20290). Alternatively: Chorismate + L-Glutamine <=> Anthranilate + Pyruvate + L-Glutamate (R00986, EC 4.1.3.27). Catalysed by anthranilate synthase component I: trpE; anthranilate synthase component II: pabA, trpG.
Step 2: Anthranilate => N-(5-Phospho-D-ribosyl)anthranilate. N-(5-Phospho-D-ribosyl)anthranilate + Diphosphate <=> Anthranilate + 5-Phospho-alpha-D-ribose 1-diphosphate (R01073, EC 2.4.2.18). Catalysed by anthranilate phosphoribosyltransferase: trpD (K227x_59510).
Step 3: N-(5-Phospho-D-ribosyl)anthranilate <=> 1-(2-Carboxyphenylamino)-1-deoxy-D-ribulose 5-phosphate (R03509, EC 5.3.1.24). Catalysed by phosphoribosylanthranilate isomerase: trpF (K227x_39770).
Step 4: 1-(2-Carboxyphenylamino)-1-deoxy-D-ribulose 5-phosphate => Indoleglycerol phosphate. 1-(2-Carboxyphenylamino)-1-deoxy-D-ribulose 5-phosphate <=> Indoleglycerol phosphate + CO2 + H2O (R03508, EC 4.1.1.48). Catalysed by indole-3-glycerol phosphate synthase: trpC (K227x_63770).
Step 5: Indoleglycerol phosphate => L-Tryptophan. L-Serine + Indoleglycerol phosphate <=> L-Tryptophan + D-Glyceraldehyde 3-phosphate + H2O (R02722, EC 4.2.1.20). Catalysed by tryptophan synthase alpha chain: trpA (K227x_11560); tryptophan synthase beta chain: trpB (K227x_10340).

## Histidine biosynthesis, PRPP => histidine (module M00026, complete in this genome)
Step 1: 5-Phospho-alpha-D-ribose 1-diphosphate => 1-(5-Phospho-D-ribosyl)-ATP. 1-(5-Phospho-D-ribosyl)-ATP + Diphosphate <=> ATP + 5-Phospho-alpha-D-ribose 1-diphosphate (R01071, EC 2.4.2.17). Catalysed by ATP phosphoribosyltransferase: hisG (K227x_63260).
Step 2: 1-(5-Phospho-D-ribosyl)-ATP => Phosphoribosyl-AMP. 1-(5-Phospho-D-ribosyl)-ATP + H2O <=> Phosphoribosyl-AMP + Diphosphate (R04035, EC 3.6.1.31). Catalysed by phosphoribosyl-ATP pyrophosphohydrolase: hisE (K227x_63270).
Step 3: Phosphoribosyl-AMP => 5-(5-Phospho-D-ribosylaminoformimino)-1-(5-phosphoribosyl)-imidazole-4-carboxamide. Reaction R04037.
Step 4: 5-(5-Phospho-D-ribosylaminoformimino)-1-(5-phosphoribosyl)-imidazole-4-carboxamide => N-(5'-Phospho-D-1'-ribulosylformimino)-5-amino-1-(5''-phospho-D-ribosyl)-4-imidazolecarboxamide. Reaction R04640.
Step 5: N-(5'-Phospho-D-1'-ribulosylformimino)-5-amino-1-(5''-phospho-D-ribosyl)-4-imidazolecarboxamide => D-erythro-1-(Imidazol-4-yl)glycerol 3-phosphate. N-(5'-Phospho-D-1'-ribulosylformimino)-5-amino-1-(5''-phospho-D-ribosyl)-4-imidazolecarboxamide + L-Glutamine <=> D-erythro-1-(Imidazol-4-yl)glycerol 3-phosphate + 1-(5'-Phosphoribosyl)-5-amino-4-imidazolecarboxamide + L-Glutamate (R04558, EC 4.3.2.10). Catalysed by imidazole glycerol-phosphate synthase subunit HisF: hisF (K227x_63740); imidazole glycerol-phosphate synthase subunit HisH: hisH1 (K227x_63280).
Step 6: D-erythro-1-(Imidazol-4-yl)glycerol 3-phosphate => 3-(Imidazol-4-yl)-2-oxopropyl phosphate. D-erythro-1-(Imidazol-4-yl)glycerol 3-phosphate <=> 3-(Imidazol-4-yl)-2-oxopropyl phosphate + H2O (R03457, EC 4.2.1.19). Catalysed by imidazoleglycerol-phosphate dehydratase: hisB (K227x_09500).
Step 7: 3-(Imidazol-4-yl)-2-oxopropyl phosphate => L-Histidinol phosphate. L-Histidinol phosphate + 2-Oxoglutarate <=> 3-(Imidazol-4-yl)-2-oxopropyl phosphate + L-Glutamate (R03243, EC 2.6.1.9). Catalysed by histidinol-phosphate aminotransferase: hisC (K227x_09490).
Step 8: L-Histidinol phosphate => L-Histidinol. L-Histidinol phosphate + H2O <=> L-Histidinol + Orthophosphate (R03013, EC 3.1.3.15). Catalysed by histidinol-phosphatase (PHP family): hisK (K227x_31070); histidinol-phosphatase: hisN (K227x_09350).
Step 9: L-Histidinol => L-Histidinal. L-Histidinol + NAD+ <=> L-Histidinal + NADH + H+ (R03012, EC 1.1.1.23). Catalysed by histidinol dehydrogenase: hisD (K227x_09480).
Step 10: L-Histidinal => L-Histidine. L-Histidinal + H2O + NAD+ <=> L-Histidine + NADH + H+ (R01163, EC 1.1.1.23). Catalysed by histidinol dehydrogenase: hisD.

## Ornithine biosynthesis, glutamate => ornithine (module M00028, complete in this genome)
Step 1: L-Glutamate => N-Acetyl-L-glutamate. Acetyl-CoA + L-Glutamate <=> CoA + N-Acetyl-L-glutamate (R00259, EC 2.3.1.1). Catalysed by amino-acid N-acetyltransferase: argA (K227x_60340); glutamate N-acetyltransferase / amino-acid N-acetyltransferase: argJ (K227x_46140).
Step 2: N-Acetyl-L-glutamate => N-Acetyl-L-glutamate 5-phosphate. ATP + N-Acetyl-L-glutamate <=> ADP + N-Acetyl-L-glutamate 5-phosphate (R02649, EC 2.7.2.8). Catalysed by acetylglutamate kinase: argB (K227x_19620).
Step 3: N-Acetyl-L-glutamate 5-phosphate => N-Acetyl-L-glutamate 5-semialdehyde. N-Acetyl-L-glutamate 5-semialdehyde + Orthophosphate + NADP+ <=> N-Acetyl-L-glutamate 5-phosphate + NADPH + H+ (R03443, EC 1.2.1.38). Catalysed by N-acetyl-gamma-glutamyl-phosphate reductase: argC (K227x_24550).
Step 4: N-Acetyl-L-glutamate 5-semialdehyde => N-Acetylornithine. N-Acetylornithine + 2-Oxoglutarate <=> N-Acetyl-L-glutamate 5-semialdehyde + L-Glutamate (R02283, EC 2.6.1.11). Catalysed by acetylornithine/N-succinyldiaminopimelate aminotransferase: argD (K227x_19610).
Step 5: N-Acetylornithine => L-Ornithine. N-Acetylornithine + H2O <=> Acetate + L-Ornithine (R00669, EC 3.5.1.16). Catalysed by acetylornithine deacetylase: argE (K227x_01880). Alternatively: N-Acetylornithine + L-Glutamate <=> L-Ornithine + N-Acetyl-L-glutamate (R02282, EC 2.3.1.35). Catalysed by glutamate N-acetyltransferase / amino-acid N-acetyltransferase: argJ.

## Glycolysis, core module involving three-carbon compounds (module M00002, complete in this genome)
Step 1: Glycerone phosphate <=> D-Glyceraldehyde 3-phosphate. Reaction R01015.
Step 2: D-Glyceraldehyde 3-phosphate <=> 3-Phospho-D-glyceroyl phosphate. D-Glyceraldehyde 3-phosphate + Orthophosphate + NAD+ <=> 3-Phospho-D-glyceroyl phosphate + NADH + H+ (R01061, EC 1.2.1.12). Catalysed by glyceraldehyde 3-phosphate dehydrogenase (phosphorylating): gapA (K227x_00760).
Step 3: 3-Phospho-D-glyceroyl phosphate <=> 3-Phospho-D-glycerate. ATP + 3-Phospho-D-glycerate <=> ADP + 3-Phospho-D-glyceroyl phosphate (R01512, EC 2.7.2.3). Catalysed by phosphoglycerate kinase: pgk (K227x_29560).
Step 4: 3-Phospho-D-glycerate <=> 2-Phospho-D-glycerate. 2-Phospho-D-glycerate <=> 3-Phospho-D-glycerate (R01518, EC 5.4.2.11, 5.4.2.12). Catalysed by 2,3-bisphosphoglycerate-dependent phosphoglycerate mutase: gpmA_1 (K227x_05240), gpmA_2 (K227x_23960); 2,3-bisphosphoglycerate-independent phosphoglycerate mutase: gpmI (K227x_11540); 2,3-bisphosphoglycerate-dependent phosphoglycerate mutase: K227x_45080.
Step 5: 2-Phospho-D-glycerate <=> Phosphoenolpyruvate. 2-Phospho-D-glycerate <=> Phosphoenolpyruvate + H2O (R00658, EC 4.2.1.11). Catalysed by enolase 1/2/3: eno (K227x_47540).
Step 6: Phosphoenolpyruvate => Pyruvate. ATP + Pyruvate <=> ADP + Phosphoenolpyruvate (R00200, EC 2.7.1.40). Catalysed by pyruvate kinase: pyk (K227x_63180).

## Pentose phosphate pathway, non-oxidative phase, fructose-6P => ribose-5P (module M00007, complete in this genome)
Step 1: D-Fructose 6-phosphate + D-Glyceraldehyde 3-phosphate <=> D-Erythrose 4-phosphate + D-Xylulose 5-phosphate (R01067, EC 2.2.1.1). Catalysed by transketolase: tkt (K227x_17430).
Step 2: D-Erythrose 4-phosphate + D-Fructose 6-phosphate <=> Sedoheptulose 7-phosphate + D-Glyceraldehyde 3-phosphate. Sedoheptulose 7-phosphate + D-Glyceraldehyde 3-phosphate <=> D-Erythrose 4-phosphate + D-Fructose 6-phosphate (R08575, EC 2.2.1.2). Catalysed by transaldolase: tal (K227x_50790).
Step 3: Sedoheptulose 7-phosphate + D-Glyceraldehyde 3-phosphate <=> D-Ribose 5-phosphate + D-Xylulose 5-phosphate (R01641, EC 2.2.1.1). Catalysed by transketolase: tkt.
Step 4: D-Xylulose 5-phosphate <=> D-Ribulose 5-phosphate. D-Ribulose 5-phosphate <=> D-Xylulose 5-phosphate (R01529, EC 5.1.3.1). Catalysed by ribulose-phosphate 3-epimerase: rpe (K227x_45980).
Step 5: D-Ribulose 5-phosphate <=> D-Ribose 5-phosphate. D-Ribose 5-phosphate <=> D-Ribulose 5-phosphate (R01056, EC 5.3.1.6). Catalysed by ribose 5-phosphate isomerase B: rpiB_1 (K227x_15930), rpiB_2 (K227x_17640).

## Serine biosynthesis, glycerate-3P => serine (module M00020, complete in this genome)
Step 1: 3-Phospho-D-glycerate <=> 3-Phosphonooxypyruvate. 3-Phospho-D-glycerate + NAD+ <=> 3-Phosphonooxypyruvate + NADH + H+ (R01513, EC 1.1.1.95). Catalysed by D-3-phosphoglycerate dehydrogenase / 2-oxoglutarate reductase: serA (K227x_09150).
Step 2: 3-Phosphonooxypyruvate <=> O-Phospho-L-serine. O-Phospho-L-serine + 2-Oxoglutarate <=> 3-Phosphonooxypyruvate + L-Glutamate (R04173, EC 2.6.1.52). Catalysed by phosphoserine aminotransferase: serC (K227x_09160).
Step 3: O-Phospho-L-serine => L-Serine. O-Phospho-L-serine + H2O <=> L-Serine + Orthophosphate (R00582, EC 3.1.3.3). Catalysed by phosphoserine phosphatase: serB (K227x_29840).

## Citrate cycle, first carbon oxidation, oxaloacetate => 2-oxoglutarate (module M00010, complete in this genome)
Step 1: Oxaloacetate + Acetyl-CoA => Citrate. Citrate + CoA <=> Acetyl-CoA + H2O + Oxaloacetate (R00351, EC 2.3.3.1). Catalysed by citrate synthase: gltA2 (K227x_46330).
Step 2: Citrate => Isocitrate. Citrate <=> cis-Aconitate + H2O (R01325, EC 4.2.1.3). Catalysed by aconitate hydratase A / 2-methylisocitrate dehydratase: acn (K227x_18380). Then: Isocitrate <=> cis-Aconitate + H2O (R01900, EC 4.2.1.3). Catalysed by aconitate hydratase A / 2-methylisocitrate dehydratase: acn. Alternatively: Citrate <=> Isocitrate (R01324, EC 4.2.1.3). Catalysed by aconitate hydratase A / 2-methylisocitrate dehydratase: acn.
Step 3: Isocitrate => 2-Oxoglutarate. Isocitrate + NADP+ <=> Oxalosuccinate + NADPH + H+ (R01899, EC 1.1.1.42). Catalysed by isocitrate dehydrogenase: icd (K227x_25590). Then: Oxalosuccinate <=> 2-Oxoglutarate + CO2 (R00268, EC 1.1.1.42). Catalysed by isocitrate dehydrogenase: icd. Alternatively: Isocitrate + NADP+ <=> 2-Oxoglutarate + CO2 + NADPH + H+ (R00267, EC 1.1.1.42). Catalysed by isocitrate dehydrogenase: icd.

## Proline biosynthesis, glutamate => proline (module M00015, complete in this genome)
Step 1: L-Glutamate => L-Glutamyl 5-phosphate. ATP + L-Glutamate <=> ADP + L-Glutamyl 5-phosphate (R00239, EC 2.7.2.11). Catalysed by glutamate 5-kinase: proB (K227x_61630).
Step 2: L-Glutamyl 5-phosphate => L-Glutamate 5-semialdehyde. L-Glutamate 5-semialdehyde + Orthophosphate + NADP+ <=> L-Glutamyl 5-phosphate + NADPH + H+ (R03313, EC 1.2.1.41). Catalysed by glutamate-5-semialdehyde dehydrogenase: proA (K227x_25980).
Step 3: L-Glutamate 5-semialdehyde => (S)-1-Pyrroline-5-carboxylate. L-Glutamate 5-semialdehyde <=> (S)-1-Pyrroline-5-carboxylate + H2O (R03314). Non-enzymatic.
Step 4: (S)-1-Pyrroline-5-carboxylate => L-Proline. L-Proline + NADP+ <=> (S)-1-Pyrroline-5-carboxylate + NADPH + H+ (R01251, EC 1.5.1.2). Catalysed by pyrroline-5-carboxylate reductase: proC (K227x_19630).

## Cysteine biosynthesis, serine => cysteine (module M00021, complete in this genome)
Step 1: L-Serine => O-Acetyl-L-serine. L-Serine + Acetyl-CoA <=> O-Acetyl-L-serine + CoA (R00586, EC 2.3.1.30). Catalysed by serine O-acetyltransferase: cysE (K227x_37580).
Step 2: O-Acetyl-L-serine + Hydrogen sulfide => L-Cysteine. O-Acetyl-L-serine + Hydrogen sulfide <=> L-Cysteine + Acetate (R00897, EC 2.5.1.47). Catalysed by cysteine synthase: cysK1 (K227x_37630).

## Lysine biosynthesis, succinyl-DAP pathway, aspartate => lysine (module M00016, partly present)
Step 1: L-Aspartate => 4-Phospho-L-aspartate. ATP + L-Aspartate <=> ADP + 4-Phospho-L-aspartate (R00480, EC 2.7.2.4). Catalysed by aspartate kinase: ask (K227x_51610).
Step 2: 4-Phospho-L-aspartate => L-Aspartate 4-semialdehyde. L-Aspartate 4-semialdehyde + Orthophosphate + NADP+ <=> 4-Phospho-L-aspartate + NADPH + H+ (R02291, EC 1.2.1.11). Catalysed by aspartate-semialdehyde dehydrogenase: asd2 (K227x_09230).
Step 3: L-Aspartate 4-semialdehyde => (2S,4S)-4-Hydroxy-2,3,4,5-tetrahydrodipicolinate. L-Aspartate 4-semialdehyde + Pyruvate <=> (2S,4S)-4-Hydroxy-2,3,4,5-tetrahydrodipicolinate + H2O (R10147, EC 4.3.3.7). Catalysed by 4-hydroxy-tetrahydrodipicolinate synthase: dapA_3 (K227x_15170), yagE (K227x_29850).
Step 4: (2S,4S)-4-Hydroxy-2,3,4,5-tetrahydrodipicolinate => 2,3,4,5-Tetrahydrodipicolinate. 2,3,4,5-Tetrahydrodipicolinate + NAD+ + H2O <=> (2S,4S)-4-Hydroxy-2,3,4,5-tetrahydrodipicolinate + NADH + H+ (R04198, EC 1.17.1.8). Catalysed by 4-hydroxy-tetrahydrodipicolinate reductase: dapB (K227x_09380). Alternatively: 2,3,4,5-Tetrahydrodipicolinate + NADP+ + H2O <=> (2S,4S)-4-Hydroxy-2,3,4,5-tetrahydrodipicolinate + NADPH + H+ (R04199, EC 1.17.1.8). Catalysed by 4-hydroxy-tetrahydrodipicolinate reductase: dapB.
Step 5: 2,3,4,5-Tetrahydrodipicolinate => N-Succinyl-2-L-amino-6-oxoheptanedioate. Reaction R04365.
Step 6: N-Succinyl-2-L-amino-6-oxoheptanedioate => N-Succinyl-LL-2,6-diaminoheptanedioate. N-Succinyl-LL-2,6-diaminoheptanedioate + 2-Oxoglutarate <=> N-Succinyl-2-L-amino-6-oxoheptanedioate + L-Glutamate (R04475, EC 2.6.1.17). Catalysed by acetylornithine/N-succinyldiaminopimelate aminotransferase: argD.
Step 7: N-Succinyl-LL-2,6-diaminoheptanedioate => LL-2,6-Diaminoheptanedioate. N-Succinyl-LL-2,6-diaminoheptanedioate + H2O <=> Succinate + LL-2,6-Diaminoheptanedioate (R02734, EC 3.5.1.18). Catalysed by succinyl-diaminopimelate desuccinylase: dapE_2 (K227x_32040).
Step 8: LL-2,6-Diaminoheptanedioate => meso-2,6-Diaminoheptanedioate. Reaction R02735.
Step 9: meso-2,6-Diaminoheptanedioate => L-Lysine. meso-2,6-Diaminoheptanedioate <=> L-Lysine + CO2 (R00451, EC 4.1.1.20). Catalysed by diaminopimelate decarboxylase: lysA_1 (K227x_03940), btrK (K227x_43040), lysA_2 (K227x_52600).

## Methionine biosynthesis, aspartate => homoserine => methionine (module M00017, partly present)
Step 1: L-Aspartate => 4-Phospho-L-aspartate. Reaction R00480 (ask), as in step 1 of module M00016.
Step 2: 4-Phospho-L-aspartate => L-Aspartate 4-semialdehyde. Reaction R02291 (asd2), as in step 2 of module M00016.
Step 3: L-Aspartate 4-semialdehyde => L-Homoserine. L-Homoserine + NAD+ <=> L-Aspartate 4-semialdehyde + NADH + H+ (R01773, EC 1.1.1.3). Catalysed by homoserine dehydrogenase: hom (K227x_43870). Alternatively: L-Homoserine + NADP+ <=> L-Aspartate 4-semialdehyde + NADPH + H+ (R01775, EC 1.1.1.3). Catalysed by homoserine dehydrogenase: hom.
Step 4: L-Homoserine => O-Succinyl-L-homoserine. Succinyl-CoA + L-Homoserine <=> CoA + O-Succinyl-L-homoserine (R01777, EC 2.3.1.46). Catalysed by homoserine O-acetyltransferase/O-succinyltransferase: metX (K227x_27710).
Step 5: O-Succinyl-L-homoserine => L-Cystathionine. O-Succinyl-L-homoserine + L-Cysteine <=> L-Cystathionine + Succinate (R03260, EC 2.5.1.48). Catalysed by cystathionine gamma-synthase: metC_2 (K227x_48040).
Step 6: From the product of step 3: L-Homoserine => O-Phospho-L-homoserine. Reaction R01771.
Step 7: O-Phospho-L-homoserine => L-Cystathionine. Reaction R13363.
Step 8: L-Cystathionine => L-Homocysteine. Reaction R01286.
Step 9: L-Homocysteine => L-Methionine. 5-Methyltetrahydrofolate + L-Homocysteine <=> Tetrahydrofolate + L-Methionine (R00946, EC 2.1.1.13). Catalysed by 5-methyltetrahydrofolate--homocysteine methyltransferase: metH (K227x_10700).

## Arginine biosynthesis, glutamate => acetylcitrulline => arginine (module M00845, partly present)
Step 1: L-Glutamate => N-Acetyl-L-glutamate. Reaction R00259 (argA, argJ), as in step 1 of module M00028.
Step 2: N-Acetyl-L-glutamate => N-Acetyl-L-glutamate 5-phosphate. Reaction R02649 (argB), as in step 2 of module M00028.
Step 3: N-Acetyl-L-glutamate 5-phosphate => N-Acetyl-L-glutamate 5-semialdehyde. Reaction R03443 (argC), as in step 3 of module M00028.
Step 4: N-Acetyl-L-glutamate 5-semialdehyde => N-Acetylornithine. Reaction R02283 (argD), as in step 4 of module M00028.
Step 5: N-Acetylornithine + Carbamoyl phosphate => N-Acetyl-L-citrulline. Reaction R07245.
Step 6: N-Acetyl-L-citrulline => L-Citrulline. N-Acetyl-L-citrulline + H2O <=> Acetate + L-Citrulline (R09107, EC 3.5.1.16). Catalysed by acetylornithine deacetylase: argE.
Step 7: L-Citrulline + L-Aspartate => N-(L-Arginino)succinate. ATP + L-Citrulline + L-Aspartate <=> AMP + Diphosphate + N-(L-Arginino)succinate (R01954, EC 6.3.4.5). Catalysed by argininosuccinate synthase: argG (K227x_09010).
Step 8: N-(L-Arginino)succinate => L-Arginine + Fumarate. Reaction R01086.

## Phenylalanine biosynthesis, chorismate => phenylpyruvate => phenylalanine (module M00024, partly present)
Step 1: Chorismate <=> Prephenate (R01715, EC 5.4.99.5). Catalysed by chorismate mutase: aroH_2 (K227x_29250); chorismate mutase / prephenate dehydratase: pheA (K227x_25690).
Step 2: Prephenate => Phenylpyruvate. Prephenate <=> Phenylpyruvate + H2O + CO2 (R01373, EC 4.2.1.51). Catalysed by chorismate mutase / prephenate dehydratase: pheA.
Step 3: Phenylpyruvate => L-Phenylalanine. L-Phenylalanine + 2-Oxoglutarate <=> Phenylpyruvate + L-Glutamate (R00694, EC 2.6.1.1, 2.6.1.9). Catalysed by aspartate aminotransferase: aspC_2 (K227x_61110); histidinol-phosphate aminotransferase: hisC.

## Formaldehyde assimilation, ribulose monophosphate pathway (module M00345, partly present)
Step 1: D-Ribulose 5-phosphate + Formaldehyde <=> D-arabino-Hex-3-ulose 6-phosphate (R05338, EC 4.1.2.43). Catalysed by 3-hexulose-6-phosphate synthase: hxlA (K227x_16680).
Step 2: D-arabino-Hex-3-ulose 6-phosphate <=> D-Fructose 6-phosphate. Reaction R05339.
Step 3: D-Fructose 6-phosphate <=> D-Fructose 1,6-bisphosphate. ATP + D-Fructose 6-phosphate <=> ADP + D-Fructose 1,6-bisphosphate (R00756, EC 2.7.1.11). Catalysed by 6-phosphofructokinase 1: pfkA (K227x_04800); ATP-dependent phosphofructokinase / diphosphate-dependent phosphofructokinase: pfp_2 (K227x_47500).
Step 4: D-Fructose 1,6-bisphosphate <=> D-Glyceraldehyde 3-phosphate. D-Fructose 1,6-bisphosphate <=> Glycerone phosphate + D-Glyceraldehyde 3-phosphate (R01068, EC 4.1.2.13). Catalysed by fructose-bisphosphate aldolase, class II: fbaA (K227x_13000); fructose-bisphosphate aldolase, class I: fbaB (K227x_04680).

## Isoleucine biosynthesis, pyruvate => 2-oxobutanoate (module M00535, partly present)
Step 1: Pyruvate => (R)-2-Methylmalate. Reaction R07399.
Step 2: (R)-2-Methylmalate => 2-Methylmaleate. (R)-2-Methylmalate <=> 2-Methylmaleate + H2O (R03896, EC 4.2.1.35). Catalysed by 3-isopropylmalate/(R)-2-methylmalate dehydratase large subunit: leuC1 (K227x_02920); 3-isopropylmalate/(R)-2-methylmalate dehydratase small subunit: leuD1 (K227x_02930).
Step 3: 2-Methylmaleate => D-erythro-3-Methylmalate. 2-Methylmaleate + H2O <=> D-erythro-3-Methylmalate (R03898, EC 4.2.1.35). Catalysed by 3-isopropylmalate/(R)-2-methylmalate dehydratase large subunit: leuC1; 3-isopropylmalate/(R)-2-methylmalate dehydratase small subunit: leuD1.
Step 4: D-erythro-3-Methylmalate => 2-Oxobutanoate. 2-Oxobutanoate + CO2 + NADH + H+ <=> D-erythro-3-Methylmalate + NAD+ (R00994, EC 1.1.1.85). Catalysed by 3-isopropylmalate dehydrogenase: leuB_1 (K227x_18550), leuB_2 (K227x_46490).

## Further reactions
2,3,4,5-Tetrahydrodipicolinate => LL-2,6-Diaminoheptanedioate. LL-2,6-Diaminoheptanedioate + 2-Oxoglutarate <=> 2,3,4,5-Tetrahydrodipicolinate + L-Glutamate + H2O (R07613, EC 2.6.1.83). Catalysed by LL-diaminopimelate aminotransferase: dapL (K227x_06580).
L-Threonine => 2-Oxobutanoate. L-Threonine <=> 2-Oxobutanoate + Ammonia (R00996, EC 4.3.1.19). Catalysed by threonine dehydratase: ilvA (K227x_22260), tdcB (K227x_32020).
L-Methionine => S-Adenosyl-L-methionine. Orthophosphate + Diphosphate + S-Adenosyl-L-methionine <=> ATP + L-Methionine + H2O (R00177, EC 2.5.1.6). Catalysed by S-adenosylmethionine synthetase: metK (K227x_00240).
Carbamoyl phosphate + L-Ornithine => L-Citrulline. Carbamoyl phosphate + L-Ornithine <=> Orthophosphate + L-Citrulline (R01398, EC 2.1.3.3). Catalysed by ornithine carbamoyltransferase: argF (K227x_19600).
O-Phospho-L-homoserine => L-Threonine. O-Phospho-L-homoserine + H2O <=> L-Threonine + Orthophosphate (R01466, EC 4.2.3.1). Catalysed by threonine synthase: thrC (K227x_09370).
3-(4-Hydroxyphenyl)pyruvate => L-Tyrosine. L-Tyrosine + 2-Oxoglutarate <=> 3-(4-Hydroxyphenyl)pyruvate + L-Glutamate (R00734, EC 2.6.1.1, 2.6.1.9). Catalysed by aspartate aminotransferase: aspC_2; histidinol-phosphate aminotransferase: hisC.
L-Arogenate => L-Phenylalanine. L-Arogenate <=> L-Phenylalanine + H2O + CO2 (R00691, EC 4.2.1.51). Catalysed by chorismate mutase / prephenate dehydratase: pheA.
D-Ribose 5-phosphate => 5-Phospho-alpha-D-ribose 1-diphosphate. ATP + D-Ribose 5-phosphate <=> AMP + 5-Phospho-alpha-D-ribose 1-diphosphate (R01049, EC 2.7.6.1). Catalysed by ribose-phosphate pyrophosphokinase: prs (K227x_45860).
L-Aspartate 4-semialdehyde => L-2,4-Diaminobutanoate. L-Glutamate + L-Aspartate 4-semialdehyde <=> 2-Oxoglutarate + L-2,4-Diaminobutanoate (R06977, EC 2.6.1.76). Catalysed by diaminobutyrate-2-oxoglutarate transaminase: ectB (K227x_50560).
Pyruvate => Oxaloacetate. ATP + Pyruvate + HCO3- <=> ADP + Orthophosphate + Oxaloacetate (R00344, EC 6.4.1.1). Catalysed by pyruvate carboxylase subunit B: cfiA (K227x_43990).
3-Methyl-2-oxobutanoic acid => alpha-Isopropylmalate. alpha-Isopropylmalate + CoA <=> Acetyl-CoA + 3-Methyl-2-oxobutanoic acid + H2O (R01213, EC 2.3.3.13). Catalysed by 2-isopropylmalate synthase: leuA_1 (K227x_09280), leuA_2 (K227x_49750).
alpha-Isopropylmalate => (2R,3S)-3-Isopropylmalate. (2R,3S)-3-Isopropylmalate <=> alpha-Isopropylmalate (R10170, EC 4.2.1.33). Catalysed by 3-isopropylmalate/(R)-2-methylmalate dehydratase large subunit: leuC1; 3-isopropylmalate/(R)-2-methylmalate dehydratase small subunit: leuD1.
(2R,3S)-3-Isopropylmalate => 4-Methyl-2-oxopentanoate. (2R,3S)-3-Isopropylmalate + NAD+ <=> 4-Methyl-2-oxopentanoate + CO2 + NADH + H+ (R10052, EC 1.1.1.85). Catalysed by 3-isopropylmalate dehydrogenase: leuB_1, leuB_2.
L-Aspartate <=> Oxaloacetate. L-Aspartate + 2-Oxoglutarate <=> Oxaloacetate + L-Glutamate (R00355, EC 2.6.1.1). Catalysed by aspartate aminotransferase: aspC_2.
L-Aspartate => L-Asparagine. ATP + L-Aspartate + L-Glutamine + H2O <=> AMP + Diphosphate + L-Asparagine + L-Glutamate (R00578, EC 6.3.5.4). Catalysed by asparagine synthase (glutamine-hydrolysing): K227x_38700, asnB_2 (K227x_61510).
L-Glutamate => L-Glutamine. ATP + L-Glutamate + Ammonia <=> ADP + Orthophosphate + L-Glutamine (R00253, EC 6.3.1.2). Catalysed by glutamine synthetase: glnII (K227x_52380).
L-Glutamine => L-Glutamate. 2 L-Glutamate + NADP+ <=> L-Glutamine + 2-Oxoglutarate + NADPH + H+ (R00114, EC 1.4.1.13). Catalysed by glutamate synthase (NADPH) large chain: gltB_2 (K227x_15660); glutamate synthase (NADPH) small chain: gltB_1 (K227x_15650).
L-Threonine <=> Glycine. L-Threonine <=> Glycine + Acetaldehyde (R00751, EC 4.1.2.48). Catalysed by threonine aldolase: ltaA (K227x_09470).
Glycine <=> L-Serine. 5,10-Methylenetetrahydrofolate + Glycine + H2O <=> Tetrahydrofolate + L-Serine (R00945, EC 2.1.2.1). Catalysed by glycine hydroxymethyltransferase: glyA (K227x_55710).
L-Serine => Pyruvate. L-Serine <=> Pyruvate + Ammonia (R00220, EC 4.3.1.17, 4.3.1.19). Catalysed by L-serine dehydratase: sdaA (K227x_56730); threonine dehydratase: ilvA, tdcB.
(S)-1-Pyrroline-5-carboxylate => L-Proline. L-Proline + NAD+ <=> (S)-1-Pyrroline-5-carboxylate + NADH + H+ (R01248, EC 1.5.1.2). Catalysed by pyrroline-5-carboxylate reductase: proC.
O-Phospho-L-serine => L-Cysteine. O-Phospho-L-serine + Hydrogen sulfide <=> L-Cysteine + Orthophosphate (R07274, EC 2.5.1.47). Catalysed by cysteine synthase: cysK1.
L-Histidinol => L-Histidine. L-Histidinol + 2 NAD+ + H2O <=> L-Histidine + 2 NADH + 2 H+ (R01158, EC 1.1.1.23). Catalysed by histidinol dehydrogenase: hisD.
L-Leucine <=> 4-Methyl-2-oxopentanoate. L-Leucine + 2-Oxoglutarate <=> 4-Methyl-2-oxopentanoate + L-Glutamate (R01090, EC 2.6.1.42). Catalysed by branched-chain amino acid aminotransferase: ilvE, K227x_50690.

## Modules complete in this genome
Valine/isoleucine biosynthesis, pyruvate => valine / 2-oxobutanoate => isoleucine (M00019)
Serine biosynthesis, glycerate-3P => serine (M00020)
Cysteine biosynthesis, serine => cysteine (M00021)
Shikimate pathway, phosphoenolpyruvate + erythrose-4P => chorismate (M00022)
Tryptophan biosynthesis, chorismate => tryptophan (M00023)
Histidine biosynthesis, PRPP => histidine (M00026)
Ornithine biosynthesis, glutamate => ornithine (M00028)
Citrate cycle, first carbon oxidation, oxaloacetate => 2-oxoglutarate (M00010)
Glycolysis, core module involving three-carbon compounds (M00002)
PRPP biosynthesis, ribose-5P => PRPP (M00005)
Pentose phosphate pathway, non-oxidative phase, fructose-6P => ribose-5P (M00007)
Proline biosynthesis, glutamate => proline (M00015)
Isoleucine biosynthesis, threonine => 2-oxobutanoate => isoleucine (M00570)
Leucine biosynthesis, 2-oxoisovalerate => 2-oxoisocaproate (M00432)
